alkane biosynthesis II in Stanieria cyanosphaera
Subsystem of Stanieria-Cyanosphaera (paromita98/RECONSTRUCTION-OF-GENOME-SCALE-METABOLIC-MODEL), a genome-scale metabolic model of Stanieria cyanosphaera. It holds 33 reactions.

- ATP + CoA + Butyrate => PPi + H+ + AMP + Butyryl-CoA in the cytosol. Butanoate:CoA ligase (AMP-forming) (EC 6.2.1.3), no gene assigned. KEGG R01176; MetaNetX MNXR106852.
- ATP + CoA + Palmitate => PPi + H+ + AMP + Palmitoyl-CoA in the cytosol. Palmitate:CoA ligase (AMP-forming) (EC 6.2.1.3), no gene assigned. KEGG R01280; MetaNetX MNXR99153.
- ATP + CoA + fa1 => PPi + AMP + fa1coa in the cytosol. FACOAL140(ISO) (EC 6.2.1.3), no gene assigned.
- ATP + CoA + fa4 => PPi + AMP + fa4coa in the cytosol. FACOAL150(anteiso) (EC 6.2.1.3), no gene assigned.
- ATP + CoA + fa3 => PPi + AMP + fa3coa in the cytosol. FACOAL150(ISO) (EC 6.2.1.3), no gene assigned.
- ATP + CoA + fa6 => PPi + AMP + fa6coa in the cytosol. FACOAL160(ISO) (EC 6.2.1.3), no gene assigned.
- ATP + CoA + fa12 => PPi + AMP + fa12coa in the cytosol. FACOAL170(anteiso) (EC 6.2.1.3), no gene assigned.
- ATP + CoA + fa11 => PPi + AMP + fa11coa in the cytosol. FACOAL170(ISO) (EC 6.2.1.3), no gene assigned.
- ATP + CoA + Myristic acid => PPi + H+ + AMP + Myristoyl-CoA in the cytosol. acyl-coenzyme A ligase (EC 6.2.1.3), no gene assigned.
- ATP [cytosol] + CoA [cytosol] + H+ [extracellular space] + Decanoate [extracellular space] => PPi [cytosol] + 2 H+ [cytosol] + AMP [cytosol] + Decanoyl-CoA [cytosol]. fatty-acid-CoA ligase (decanoate transport via vectoral Co-A coupling) (EC 6.2.1.3), no gene assigned.
- ATP [cytosol] + CoA [cytosol] + H+ [extracellular space] + ddca [extracellular space] => PPi [cytosol] + 2 H+ [cytosol] + AMP [cytosol] + Lauroyl-CoA [cytosol]. fatty-acid-CoA ligase (dodecanoate transport via vectoral Co-A coupling) (EC 6.2.1.3), no gene assigned.
- ATP [cytosol] + CoA [cytosol] + H+ [extracellular space] + Myristic acid [extracellular space] => PPi [cytosol] + 2 H+ [cytosol] + AMP [cytosol] + Myristoyl-CoA [cytosol]. fatty-acid-CoA ligase (tetradecanoate transport via vectoral Co-A coupling) (EC 6.2.1.3), no gene assigned.
- ATP [cytosol] + CoA [cytosol] + H+ [extracellular space] + tetradecenoate [extracellular space] => PPi [cytosol] + H+ [cytosol] + AMP [cytosol] + Tetradecenoyl-CoA [cytosol]. fatty-acid-CoA ligase (tetradecenoate transport via vectoral Co-A coupling) (EC 6.2.1.3), no gene assigned.
- ATP [cytosol] + CoA [cytosol] + H+ [extracellular space] + Palmitate [extracellular space] => PPi [cytosol] + 2 H+ [cytosol] + AMP [cytosol] + Palmitoyl-CoA [cytosol]. fatty-acid-CoA ligase (hexadecanoate transport via vectoral Co-A coupling) (EC 6.2.1.3), no gene assigned.
- ATP [cytosol] + CoA [cytosol] + H+ [extracellular space] + hexadecenoate [extracellular space] => PPi [cytosol] + H+ [cytosol] + AMP [cytosol] + Hexadecenoyl-CoA [cytosol]. fatty-acid-CoA ligase (hexadecenoate transport via vectoral Co-A coupling) (EC 6.2.1.3), no gene assigned.
- ATP [cytosol] + CoA [cytosol] + H+ [extracellular space] + ocdca [extracellular space] => PPi [cytosol] + 2 H+ [cytosol] + AMP [cytosol] + strcoa [cytosol]. fatty-acid-CoA ligase (octadecanoate transport via vectoral Co-A coupling) (EC 6.2.1.3), no gene assigned.
- ATP [cytosol] + CoA [cytosol] + H+ [extracellular space] + octadecenoate [extracellular space] => PPi [cytosol] + H+ [cytosol] + AMP [cytosol] + Octadecenoyl-CoA [cytosol]. fatty-acid-CoA ligase (octadecenoate transport via vectoral Co-A coupling) (EC 6.2.1.3), no gene assigned.
- ATP [cytosol] + CoA [cytosol] + H+ [extracellular space] + Hexanoate [extracellular space] => PPi [cytosol] + 2 H+ [cytosol] + AMP [cytosol] + Hexanoyl-CoA [cytosol]. fatty-acid-CoA ligase (hexanoate transport via vectoral Co-A coupling) (EC 6.2.1.3), no gene assigned.
- ATP [cytosol] + CoA [cytosol] + H+ [extracellular space] + octanoate [extracellular space] => PPi [cytosol] + 2 H+ [cytosol] + AMP [cytosol] + Octanoyl-CoA [cytosol]. fatty-acid-CoA ligase (octanoate transport via vectoral Co-A coupling) (EC 6.2.1.3), no gene assigned.
- ATP + CoA + octanoate => PPi + H+ + AMP + Octanoyl-CoA in the cytosol. octanoyl-CoA ligase (EC 6.2.1.3), no gene assigned. MetaNetX MNXR99205.
- ATP + CoA + octadecynoate => PPi + AMP + Octadecynoyl-CoA in the cytosol. fatty-acid--CoA ligase (octadecynoate) (EC 6.2.1.3), no gene assigned.
- ATP + CoA + ocdca => PPi + H+ + AMP + strcoa in the cytosol. acyl-coenzyme A ligase (EC 6.2.1.3), no gene assigned. MetaNetX MNXR99164.
- ATP + CoA + ddca => PPi + H+ + AMP + Lauroyl-CoA in the cytosol. acyl-coenzyme A ligase (EC 6.2.1.3), no gene assigned. MetaNetX MNXR120051.
- ATP + CoA + Decanoate => PPi + H+ + AMP + Decanoyl-CoA in the cytosol. fatty-acid--CoA ligase (decanoate), peroxisomal (EC 6.2.1.3), no gene assigned. MetaNetX MNXR118203.
- ATP + CoA + Fatty acid (Iso-C16:1) <=> PPi + H+ + AMP + Iso-C16:1 CoA in the cytosol. fatty-acid--CoA ligase (Iso-C16:1) (EC 6.2.1.3), no gene assigned.
- ATP + CoA + Fatty acid (Anteiso-C17:1) <=> PPi + H+ + AMP + Anteiso-C17:1 CoA in the cytosol. fatty-acid--CoA ligase (anteiso-C17:1) (EC 6.2.1.3), no gene assigned.
- ATP + CoA + Fatty acid (Iso-C17:1) <=> PPi + H+ + AMP + Iso-C17:1 CoA in the cytosol. fatty-acid--CoA ligase (Iso-C17:1) (EC 6.2.1.3), no gene assigned.
- ATP + CoA + fa1 => PPi + AMP + Iso-C14:0 CoA in the cytosol. fatty-acid--CoA ligase (Iso-C14:0) (EC 6.2.1.3), no gene assigned.
- ATP + CoA + fa4 => PPi + AMP + Anteiso-C15:0 CoA in the cytosol. fatty-acid--CoA ligase (anteiso-C15:0) (EC 6.2.1.3), no gene assigned.
- ATP + CoA + fa3 => PPi + AMP + Iso-C15:0 CoA in the cytosol. fatty-acid--CoA ligase (Iso-C15:0) (EC 6.2.1.3), no gene assigned.
- ATP + CoA + fa6 => PPi + AMP + Iso-C16:0 CoA in the cytosol. fatty-acid--CoA ligase (Iso-C16:0) (EC 6.2.1.3), no gene assigned.
- ATP + CoA + fa11 => PPi + AMP + Iso-C17:0 CoA in the cytosol. fatty-acid--CoA ligase (Iso-C17:0) (EC 6.2.1.3), no gene assigned.
- ATP + CoA + Oleate => PPi + H+ + AMP + cis-octadec-9-enoyl-coa in the cytosol. acyl coa transferase (c18:1(c9)) (EC 6.2.1.3), no gene assigned. MetaNetX MNXR122919.